KBase model GCF_000237995.1: Peptidoglycan biosynthesis
Organism: Pediococcus claussenii ATCC BAA-344
7 reactions and 3 genes.
The model file names no subsystems; reactions are grouped by the subsystem or pathway that their identifiers have in BiGG, VMH, KEGG or MetaCyc, so a group may be only a fragment of its pathway.

- H2O + Bactoprenyl diphosphate -> Phosphate + 2 H+ + Undecaprenylphosphate in the cytosol. Undecaprenyl-diphosphate phosphohydrolase (EC 3.6.1.27), no gene assigned. KEGG R05627.
- Undecaprenylphosphate + UDPMurAc(oyl-L-Ala-D-gamma-Glu-L-Lys-D-Ala-D-Ala) <-> UMP + MurAc(oyl-L-Ala-D-gamma-Glu-L-Lys-D-Ala-D-Ala)-diphospho- undecaprenol in the cytosol. UDPMurAc(oyl-L-Ala-D-gamma-Glu-L-Lys-D-Ala-D-Ala):undecaprenyl-phosphate phospho-N-acetylmuramoyl-pentapeptide-transferase (EC 2.7.8.13), encoded by PECL_RS03835. KEGG R05629.
- Undecaprenylphosphate + UDP-N-acetylmuramoyl-L-alanyl-D-glutamyl-6-carboxy-L-lysyl-D-alanyl- D-alanine <-> UMP + Undecaprenyl-diphospho-N-acetylmuramoyl-L-alanyl-D-glutamyl-meso-2-6-diaminopimeloyl-D-alanyl-D-alanine in the cytosol. UDP-N-acetylmuramoyl-L-alanyl-gamma-D-glutamyl-meso-2,6-diaminopimeloyl-D-alanyl-D-alanine:undecaprenyl-phosphate phospho-N-acetylmuramoyl-pentapeptide-transferase (EC 2.7.8.13), encoded by PECL_RS03835. KEGG R05630.
- UDP-N-acetylglucosamine + Undecaprenyl-diphospho-N-acetylmuramoyl-L-alanyl-D-glutamyl-meso-2-6-diaminopimeloyl-D-alanyl-D-alanine <-> UDP + Undecaprenyl-diphospho-N-acetylmuramoyl--N-acetylglucosamine-L-ala-D-glu-meso-2-6-diaminopimeloyl-D-ala-D-ala in the cytosol. UDP-N-acetyl-D-glucosamine:undecaprenyl-diphospho-N-acetylmuramoyl-L-alanyl-gamma-D-glutamyl-meso-2,6-diaminopimeloyl-D-alanyl-D-alanine 4-beta-N-acetylglucosaminlytransferase (EC 2.4.1.227), encoded by PECL_RS03845. KEGG R05032.
- ATP + NH3 + Undecaprenyl-diphospho-N-acetylmuramoyl--N-acetylglucosamine-L-ala-D-glu-meso-2-6-diaminopimeloyl-D-ala-D-ala -> ADP + Phosphate + H+ + Undecaprenyl-diphospho-N-acetylmuramoyl-(N-acetylglucosamine)-L-alanyl-D-glutaminyl-meso-2,6-diaminopimeloyl-D-alanyl-D-alanine in the cytosol. Undecaprenyl-diphospho-N-acetylmuramoyl-(N-acetylglucosamine)- (EC 6.3.1.2), encoded by PECL_RS05240.
- UDP-N-acetylglucosamine + MurAc(oyl-L-Ala-D-gamma-Glu-L-Lys-D-Ala-D-Ala)-diphospho- undecaprenol <-> UDP + Undecaprenyl-diphospho-N-acetylmuramoyl-(N-acetylglucosamine)-L-alanyl-gamma-D-glutamyl-L-lysyl-D-alanyl-D-alanine in the cytosol. UDP-N-acetyl-D-glucosamine:N-acetyl-alpha-D-muramyl(oyl-L-Ala-gamma-D-Glu-L-Lys-D-Ala-D-Ala)-diphosphoundecaprenol 4-beta-N-acetylglucosaminlytransferase (EC 2.4.1.227), encoded by PECL_RS03845. KEGG R05662.
- ATP + NH3 + Undecaprenyl-diphospho-N-acetylmuramoyl-(N-acetylglucosamine)-L-alanyl-gamma-D-glutamyl-L-lysyl-D-alanyl-D-alanine -> ADP + Phosphate + H+ + Undecaprenyl-diphospho-N-acetylmuramoyl-(N-acetylglucosamine)-L-alanyl-D-isoglutaminyl-L-lysyl-D-alanyl-D-alanine in the cytosol. Undecaprenyl-diphospho-N-acetylmuramoyl-(N-acetylglucosamine)-L-alanyl-gamma-D-glutamyl-L-lysyl-D-alanyl-D-alanine:ammonia ligase (ADP-forming) (EC 6.3.5.-), encoded by PECL_RS05240. KEGG R05030.

Genes: PECL_RS03845, PECL_RS03835, PECL_RS05240